target_model_Cluster23_nrps_ladderane (kaist-sbml/gem): Valine, leucine and isoleucine degradation
Organism: an organism or community that the file does not name
10 reactions and 14 genes.

reaction | equation | compartment | EC | gene rule | PMID
(S)-Methylmalonate semialdehyde:NAD+ oxidoreductase | (S)-Methylmalonate semialdehyde + NAD+ + H2O <=> 2 H+ + NADH + Methylmalonate | cytoplasm | - | SVEN_RS17835 | -
acetyl-CoA:propanoyl-CoA 2-C-acetyltransferase; | CoA + 2-Methyl-3-acetoacetyl-CoA <=> Propanoyl-CoA + Acetyl-CoA | cytoplasm | - | SVEN_RS09860 | -
(S)-3-Hydroxy-3-methylglutaryl-CoA hydro-lyase (trans-3-methylglutaconyl-CoA-forming) | 3-Methylglutaconyl-CoA + H2O <=> Hydroxymethylglutaryl-CoA | cytoplasm | - | SVEN_RS22845 | -
(S)-2-methylbutanoyl-CoA:acceptor 2,3-oxidoreductase | (S)-2-Methylbutanoyl-CoA + A <=> trans-2-Methylbut-2-enoyl-CoA + Reduced | cytoplasm | - | SVEN_RS34560 | -
(2S,3S)-3-Hydroxy-2-methylbutanoyl-CoA hydro-liase | trans-2-Methylbut-2-enoyl-CoA + H2O <=> (S)-3-Hydroxy-2-methylbutyryl-CoA | cytoplasm | - | SVEN_RS28785 or SVEN_RS02310 or SVEN_RS27670 or SVEN_RS15340 or SVEN_RS08145 or SVEN_RS01330 or SVEN_RS00115 | -
2-methylpropanoyl-CoA:(acceptor) 2,3-oxidoreductase | A + Isobutyryl-CoA <=> Reduced + 2-Methylprop-2-enoyl-CoA | cytoplasm | - | SVEN_RS34560 | -
(S)-3-Hydroxyisobutyryl-CoA hydro-lyase | 2-Methylprop-2-enoyl-CoA + H2O <=> (S)-3-Hydroxyisobutyryl-CoA | cytoplasm | - | SVEN_RS28785 or SVEN_RS02310 or SVEN_RS27670 or SVEN_RS15340 or SVEN_RS08145 or SVEN_RS01330 or SVEN_RS00115 | -
(S)-3-Hydroxyisobutyryl-CoA hydrolase | H2O + (S)-3-Hydroxyisobutyryl-CoA <=> (S)-3-Hydroxyisobutyrate + CoA + H+ | cytoplasm | - | SVEN_RS00970 or SVEN_RS27660 | -
3-Hydroxy-2-methylpropanoate:NAD+ oxidoreductase | (S)-Methylmalonate semialdehyde + NADH + H+ <=> NAD+ + (S)-3-Hydroxyisobutyrate | cytoplasm | - | SVEN_RS21140 | -
3-hydroxyisovaleryl-CoA hydro-lyase | 3-Methylbut-2-enoyl-CoA + H2O <=> 3-Hydroxyisovaleryl-CoA | cytoplasm | - | SVEN_RS28785 or SVEN_RS02310 or SVEN_RS27670 or SVEN_RS15340 or SVEN_RS08145 or SVEN_RS01330 or SVEN_RS00115 | -